# Carbon metabolism - Sphingorhabdus sp. M41
KEGG pathway sphg01200
Organism: Sphingorhabdus sp. M41 (Prokaryotes > Bacteria > Alphaproteobacteria > Sphingorhabdus)
Genes are placed on KEGG's reference pathway by orthology. The organism may not use every step.
Class: Pathway map

Carbon metabolism is the most basic aspect of life. This map presents an overall view of central carbon metabolism, where the number of carbons is shown for each compound denoted by a circle, excluding a cofactor (CoA, CoM, THF, or THMPT) that is replaced by an asterisk. The map contains carbon utilization pathways of glycolysis (map00010), pentose phosphate pathway (map00030), and citrate cycle (map00020), and six known carbon fixation pathways (map00710 and map00720) as well as some pathways of methane metabolism (map00680). The six carbon fixation pathways are: (1) reductive pentose phosphate cycle (Calvin cycle) in plants and cyanobacteria that perform oxygenic photosynthesis, (2) reductive citrate cycle in photosynthetic green sulfur bacteria and some chemolithoautotrophs, (3) 3-hydroxypropionate bi-cycle in photosynthetic green nonsulfur bacteria, two variants of 4-hydroxybutyrate pathways in Crenarchaeota called (4) hydroxypropionate-hydroxybutyrate cycle and (5) dicarboxylate-hydroxybutyrate cycle, and (6) reductive acetyl-CoA pathway in methanogenic bacteria.

Citrate cycle (TCA cycle, Krebs cycle) (module M00009, complete in this genome):
(1) Acetyl-CoA + Oxaloacetate <=> Citrate. Citrate + CoA <=> Acetyl-CoA + H2O + Oxaloacetate (R00351, EC 2.3.3.1). Catalysed by citrate synthase: gltA (AZE99_06220).
(2) Citrate => Isocitrate. Citrate <=> cis-Aconitate + H2O (R01325, EC 4.2.1.3). Catalysed by aconitate hydratase: AZE99_03860. Then: Isocitrate <=> cis-Aconitate + H2O (R01900, EC 4.2.1.3). Catalysed by aconitate hydratase: AZE99_03860. Alternatively: Citrate <=> Isocitrate (R01324, EC 4.2.1.3). Catalysed by aconitate hydratase: AZE99_03860.
(3) Isocitrate => 2-Oxoglutarate. Isocitrate + NADP+ <=> Oxalosuccinate + NADPH + H+ (R01899, EC 1.1.1.42). Catalysed by isocitrate dehydrogenase: AZE99_05245. Then: Oxalosuccinate <=> 2-Oxoglutarate + CO2 (R00268, EC 1.1.1.42). Catalysed by isocitrate dehydrogenase: AZE99_05245. Alternatively: Isocitrate + NADP+ <=> 2-Oxoglutarate + CO2 + NADPH + H+ (R00267, EC 1.1.1.42). Catalysed by isocitrate dehydrogenase: AZE99_05245.
(4) 2-Oxoglutarate + Enzyme N6-(lipoyl)lysine => [Dihydrolipoyllysine-residue succinyltransferase] S-succinyldihydrolipoyllysine. 2-Oxoglutarate + Thiamin diphosphate <=> 3-Carboxy-1-hydroxypropyl-ThPP + CO2 (R00621, EC 1.2.4.2). Catalysed by 2-oxoglutarate dehydrogenase E1 component: sucA (AZE99_01210). Then: 3-Carboxy-1-hydroxypropyl-ThPP + Enzyme N6-(lipoyl)lysine <=> [Dihydrolipoyllysine-residue succinyltransferase] S-succinyldihydrolipoyllysine + Thiamin diphosphate (R03316, EC 1.2.4.2). Catalysed by 2-oxoglutarate dehydrogenase E1 component: sucA. Alternatively: 2-Oxoglutarate + Enzyme N6-(lipoyl)lysine <=> [Dihydrolipoyllysine-residue succinyltransferase] S-succinyldihydrolipoyllysine + CO2 (R01700, EC 1.2.4.2). Catalysed by 2-oxoglutarate dehydrogenase E1 component: sucA.
(5) [Dihydrolipoyllysine-residue succinyltransferase] S-succinyldihydrolipoyllysine => Succinyl-CoA + Enzyme N6-(dihydrolipoyl)lysine. Succinyl-CoA + Enzyme N6-(dihydrolipoyl)lysine <=> CoA + [Dihydrolipoyllysine-residue succinyltransferase] S-succinyldihydrolipoyllysine (R02570, EC 2.3.1.61). Catalysed by 2-oxoglutarate dehydrogenase E2 component (dihydrolipoamide succinyltransferase): AZE99_01215.
(6) Enzyme N6-(dihydrolipoyl)lysine => Enzyme N6-(lipoyl)lysine. Enzyme N6-(dihydrolipoyl)lysine + NAD+ <=> Enzyme N6-(lipoyl)lysine + NADH + H+ (R07618, EC 1.8.1.4). Catalysed by dihydrolipoyl dehydrogenase: AZE99_01220, AZE99_07015, AZE99_07795.
  Alternative to steps 4-5: 2-Oxoglutarate <=> Succinyl-CoA. 2 Reduced ferredoxin + Succinyl-CoA + CO2 + 2 H+ <=> 2 Oxidized ferredoxin + 2-Oxoglutarate + CoA (R01197, EC 1.2.7.11, 1.2.7.3). Catalysed by 2-oxoglutarate/2-oxoacid ferredoxin oxidoreductase subunit alpha: AZE99_05565; 2-oxoglutarate/2-oxoacid ferredoxin oxidoreductase subunit beta: AZE99_05570.
(7) Succinyl-CoA <=> Succinate. ATP + Succinate + CoA <=> ADP + Orthophosphate + Succinyl-CoA (R00405, EC 6.2.1.5). Catalysed by succinyl-CoA synthetase alpha subunit: AZE99_01205; succinyl-CoA synthetase beta subunit: sucC (AZE99_15165).
(8) Succinate <=> Fumarate. Quinone + Succinate <=> Hydroquinone + Fumarate (R02164, EC 1.3.5.1). Catalysed by succinate dehydrogenase flavoprotein subunit: AZE99_08915; succinate dehydrogenase iron-sulfur subunit: AZE99_01170; succinate dehydrogenase cytochrome b subunit: AZE99_08925; succinate dehydrogenase membrane anchor subunit: AZE99_08920.
(9) Fumarate <=> (S)-Malate. (S)-Malate <=> Fumarate + H2O (R01082, EC 4.2.1.2). Catalysed by fumarate hydratase, class I: AZE99_11145; fumarate hydratase, class II: AZE99_13010.
(10) (S)-Malate <=> Oxaloacetate. (S)-Malate + NAD+ <=> Oxaloacetate + NADH + H+ (R00342, EC 1.1.1.37). Catalysed by malate dehydrogenase: AZE99_01200.

Glycolysis, core module involving three-carbon compounds (module M00002, complete in this genome):
(1) Glycerone phosphate <=> D-Glyceraldehyde 3-phosphate. D-Glyceraldehyde 3-phosphate <=> Glycerone phosphate (R01015, EC 5.3.1.1). Catalysed by triosephosphate isomerase (TIM): AZE99_06290.
(2) D-Glyceraldehyde 3-phosphate <=> 3-Phospho-D-glyceroyl phosphate. D-Glyceraldehyde 3-phosphate + Orthophosphate + NAD+ <=> 3-Phospho-D-glyceroyl phosphate + NADH + H+ (R01061, EC 1.2.1.12). Catalysed by glyceraldehyde 3-phosphate dehydrogenase (phosphorylating): gapA (AZE99_06060).
(3) 3-Phospho-D-glyceroyl phosphate <=> 3-Phospho-D-glycerate. ATP + 3-Phospho-D-glycerate <=> ADP + 3-Phospho-D-glyceroyl phosphate (R01512, EC 2.7.2.3). Catalysed by phosphoglycerate kinase: pgk (AZE99_06065).
(4) 3-Phospho-D-glycerate <=> 2-Phospho-D-glycerate. 2-Phospho-D-glycerate <=> 3-Phospho-D-glycerate (R01518, EC 5.4.2.11). Catalysed by 2,3-bisphosphoglycerate-dependent phosphoglycerate mutase: gpmA (AZE99_03675).
(5) 2-Phospho-D-glycerate <=> Phosphoenolpyruvate. 2-Phospho-D-glycerate <=> Phosphoenolpyruvate + H2O (R00658, EC 4.2.1.11). Catalysed by enolase 1/2/3: eno (AZE99_06575).
(6) Phosphoenolpyruvate => Pyruvate. ATP + Pyruvate <=> ADP + Phosphoenolpyruvate (R00200, EC 2.7.1.40). Catalysed by pyruvate kinase: AZE99_01060.

Pentose phosphate pathway, non-oxidative phase, fructose-6P => ribose-5P (module M00007, complete in this genome):
(1) D-Fructose 6-phosphate + D-Glyceraldehyde 3-phosphate <=> D-Erythrose 4-phosphate + D-Xylulose 5-phosphate (R01067, EC 2.2.1.1). Catalysed by transketolase: AZE99_06055.
(2) D-Erythrose 4-phosphate + D-Fructose 6-phosphate <=> Sedoheptulose 7-phosphate + D-Glyceraldehyde 3-phosphate. Sedoheptulose 7-phosphate + D-Glyceraldehyde 3-phosphate <=> D-Erythrose 4-phosphate + D-Fructose 6-phosphate (R08575, EC 2.2.1.2). Catalysed by transaldolase: AZE99_10425.
(3) Sedoheptulose 7-phosphate + D-Glyceraldehyde 3-phosphate <=> D-Ribose 5-phosphate + D-Xylulose 5-phosphate (R01641, EC 2.2.1.1). Catalysed by transketolase: AZE99_06055.
(4) D-Xylulose 5-phosphate <=> D-Ribulose 5-phosphate. D-Ribulose 5-phosphate <=> D-Xylulose 5-phosphate (R01529, EC 5.1.3.1). Catalysed by ribulose-phosphate 3-epimerase: AZE99_03610.
(5) D-Ribulose 5-phosphate <=> D-Ribose 5-phosphate. D-Ribose 5-phosphate <=> D-Ribulose 5-phosphate (R01056, EC 5.3.1.6). Catalysed by ribose 5-phosphate isomerase B: AZE99_05430.

Glyoxylate cycle (module M00012, complete in this genome):
(1) Acetyl-CoA + Oxaloacetate <=> Citrate. Reaction R00351 (gltA), as in step 1 of module M00009.
(2) Citrate => cis-Aconitate. Reaction R01325 (AZE99_03860), as in step 2 of module M00009.
(3) cis-Aconitate => Isocitrate. Reaction R01900 (AZE99_03860), as in step 2 of module M00009.
(4) Isocitrate => Glyoxylate. Isocitrate <=> Succinate + Glyoxylate (R00479, EC 4.1.3.1). Catalysed by isocitrate/methylisocitrate lyase: AZE99_09485.
(5) Acetyl-CoA + Glyoxylate <=> (S)-Malate. (S)-Malate + CoA <=> Acetyl-CoA + H2O + Glyoxylate (R00472, EC 2.3.3.9). Catalysed by malate synthase: AZE99_04980.
(6) (S)-Malate <=> Oxaloacetate. Reaction R00342 (AZE99_01200), as in step 10 of module M00009.

Glycine cleavage system (module M00621, complete in this genome):
(1) Glycine + Lipoylprotein <=> [Protein]-S8-aminomethyldihydrolipoyllysine + CO2 (R03425, EC 1.4.4.2). Catalysed by glycine cleavage system P protein (glycine dehydrogenase) subunit 1: AZE99_10620; glycine cleavage system P protein (glycine dehydrogenase) subunit 2: AZE99_10615.
(2) [Protein]-S8-aminomethyldihydrolipoyllysine + Tetrahydrofolate <=> Dihydrolipoylprotein + 5,10-Methylenetetrahydrofolate + Ammonia (R04125, EC 2.1.2.10). Catalysed by glycine cleavage system T protein (aminomethyltransferase): AZE99_10630.
(3) Dihydrolipoylprotein => Lipoylprotein. Dihydrolipoylprotein + NAD+ <=> Lipoylprotein + NADH + H+ (R03815, EC 1.8.1.4). Catalysed by dihydrolipoyl dehydrogenase: AZE99_01220, AZE99_07015, AZE99_07795.
(4) From the substrate of step 2: Glycine + Tetrahydrofolate => Ammonia + 5,10-Methylenetetrahydrofolate. Glycine + Tetrahydrofolate + NAD+ <=> 5,10-Methylenetetrahydrofolate + Ammonia + CO2 + NADH + H+ (R01221, EC 1.4.1.27). Catalysed by glycine cleavage system P protein (glycine dehydrogenase) subunit 1: AZE99_10620; glycine cleavage system P protein (glycine dehydrogenase) subunit 2: AZE99_10615; dihydrolipoyl dehydrogenase: AZE99_01220, AZE99_07015, AZE99_07795; glycine cleavage system T protein (aminomethyltransferase): AZE99_10630; glycine cleavage system H protein: AZE99_10625.

Serine biosynthesis, glycerate-3P => serine (module M00020, complete in this genome):
(1) 3-Phospho-D-glycerate => 3-Phosphonooxypyruvate. 3-Phospho-D-glycerate + NAD+ <=> 3-Phosphonooxypyruvate + NADH + H+ (R01513, EC 1.1.1.95). Catalysed by D-3-phosphoglycerate dehydrogenase / 2-oxoglutarate reductase: AZE99_01500.
(2) 3-Phosphonooxypyruvate => O-Phospho-L-serine. O-Phospho-L-serine + 2-Oxoglutarate <=> 3-Phosphonooxypyruvate + L-Glutamate (R04173, EC 2.6.1.52). Catalysed by phosphoserine aminotransferase: AZE99_01505.
(3) O-Phospho-L-serine => L-Serine. O-Phospho-L-serine + H2O <=> L-Serine + Orthophosphate (R00582, EC 3.1.3.3). Catalysed by phosphoserine phosphatase: AZE99_07250.

Propanoyl-CoA metabolism, propanoyl-CoA => succinyl-CoA (module M00741, complete in this genome):
(1) Propanoyl-CoA => (S)-Methylmalonyl-CoA. ATP + Propanoyl-CoA + HCO3- <=> ADP + Orthophosphate + (S)-Methylmalonyl-CoA (R01859, EC 6.4.1.3). Catalysed by propionyl-CoA carboxylase alpha subunit: AZE99_07740; propionyl-CoA carboxylase beta subunit: AZE99_07700.
(2) (S)-Methylmalonyl-CoA => (R)-Methylmalonyl-CoA. (R)-Methylmalonyl-CoA <=> (S)-Methylmalonyl-CoA (R02765, EC 5.1.99.1). Catalysed by methylmalonyl-CoA/ethylmalonyl-CoA epimerase: AZE99_07715.
(3) (R)-Methylmalonyl-CoA <=> Succinyl-CoA (R00833, EC 5.4.99.2). Catalysed by methylmalonyl-CoA mutase: AZE99_07725.

Cysteine biosynthesis, serine => cysteine (module M00021, complete in this genome):
(1) L-Serine => O-Acetyl-L-serine. L-Serine + Acetyl-CoA <=> O-Acetyl-L-serine + CoA (R00586, EC 2.3.1.30). Catalysed by serine O-acetyltransferase: AZE99_08420.
(2) O-Acetyl-L-serine + Hydrogen sulfide => L-Cysteine. O-Acetyl-L-serine + Hydrogen sulfide <=> L-Cysteine + Acetate (R00897, EC 2.5.1.47). Catalysed by cysteine synthase: AZE99_05650, AZE99_10740, AZE99_14495.

CAM (Crassulacean acid metabolism), light (module M00169, complete in this genome):
(1) (S)-Malate <=> Pyruvate + CO2. (S)-Malate + NADP+ <=> Pyruvate + CO2 + NADPH + H+ (R00216, EC 1.1.1.40). Catalysed by malate dehydrogenase (oxaloacetate-decarboxylating)(NADP+): AZE99_03410.
(2) Pyruvate => Phosphoenolpyruvate. ATP + Pyruvate + Orthophosphate <=> AMP + Phosphoenolpyruvate + Diphosphate (R00206, EC 2.7.9.1). Catalysed by pyruvate, orthophosphate dikinase: AZE99_07120.

Reductive pentose phosphate cycle (Calvin cycle) (module M00165, partly present):
(1) CO2 + D-Ribulose 1,5-bisphosphate => 3-Phospho-D-glycerate. Reaction R00024. No gene is listed for this step.
(2) 3-Phospho-D-glycerate <=> 3-Phospho-D-glyceroyl phosphate. Reaction R01512 (pgk), as in step 3 of module M00002.
(3) 3-Phospho-D-glyceroyl phosphate <=> D-Glyceraldehyde 3-phosphate. Reaction R01061 (gapA), as in step 2 of module M00002.
(4) D-Glyceraldehyde 3-phosphate <=> Glycerone phosphate. Reaction R01015 (AZE99_06290), as in step 1 of module M00002.
(5) D-Glyceraldehyde 3-phosphate + Glycerone phosphate <=> D-Fructose 1,6-bisphosphate. D-Fructose 1,6-bisphosphate <=> Glycerone phosphate + D-Glyceraldehyde 3-phosphate (R01068, EC 4.1.2.13). Catalysed by fructose-bisphosphate aldolase, class I: AZE99_06070.
(6) D-Fructose 1,6-bisphosphate => D-Fructose 6-phosphate. D-Fructose 1,6-bisphosphate + H2O <=> D-Fructose 6-phosphate + Orthophosphate (R00762, EC 3.1.3.11). Catalysed by fructose-1,6-bisphosphatase II / sedoheptulose-1,7-bisphosphatase: glpX (AZE99_13510).
(7) D-Fructose 6-phosphate + D-Glyceraldehyde 3-phosphate <=> D-Erythrose 4-phosphate + D-Xylulose 5-phosphate. Reaction R01067 (AZE99_06055), as in step 1 of module M00007.
(8) D-Erythrose 4-phosphate + Glycerone phosphate => Sedoheptulose 1,7-bisphosphate. Sedoheptulose 1,7-bisphosphate <=> Glycerone phosphate + D-Erythrose 4-phosphate (R01829, EC 4.1.2.13). Catalysed by fructose-bisphosphate aldolase, class I: AZE99_06070.
(9) From the product of step 7: D-Erythrose 4-phosphate + D-Fructose 6-phosphate <=> Sedoheptulose 7-phosphate + D-Glyceraldehyde 3-phosphate. Reaction R08575 (AZE99_10425), as in step 2 of module M00007.
(10) From the product of step 8: Sedoheptulose 1,7-bisphosphate => Sedoheptulose 7-phosphate. Sedoheptulose 1,7-bisphosphate + H2O <=> Sedoheptulose 7-phosphate + Orthophosphate (R01845, EC 3.1.3.11, 3.1.3.37). Catalysed by fructose-1,6-bisphosphatase II / sedoheptulose-1,7-bisphosphatase: glpX.
(11) Sedoheptulose 7-phosphate + D-Glyceraldehyde 3-phosphate <=> D-Ribose 5-phosphate + D-Xylulose 5-phosphate. Reaction R01641 (AZE99_06055), as in step 3 of module M00007.
(12) D-Ribose 5-phosphate <=> D-Ribulose 5-phosphate. Reaction R01056 (AZE99_05430), as in step 5 of module M00007.
(13) From the product of step 11: D-Xylulose 5-phosphate <=> D-Ribulose 5-phosphate. Reaction R01529 (AZE99_03610), as in step 4 of module M00007.
(14) D-Ribulose 5-phosphate => D-Ribulose 1,5-bisphosphate. Reaction R01523. No gene is listed for this step.

Reductive citrate cycle (Arnon-Buchanan cycle) (module M00173, partly present):
(1) Acetyl-CoA <=> Pyruvate. 2 Reduced ferredoxin + Acetyl-CoA + CO2 + 2 H+ <=> 2 Oxidized ferredoxin + Pyruvate + CoA (R01196, EC 1.2.7.11). Catalysed by 2-oxoglutarate/2-oxoacid ferredoxin oxidoreductase subunit alpha: AZE99_05565; 2-oxoglutarate/2-oxoacid ferredoxin oxidoreductase subunit beta: AZE99_05570.
(2) Pyruvate => Phosphoenolpyruvate. ATP + Pyruvate + H2O <=> AMP + Phosphoenolpyruvate + Orthophosphate (R00199, EC 2.7.9.2). Catalysed by pyruvate, water dikinase: AZE99_07995. Alternatively: Reaction R00206 (AZE99_07120), as in step 2 of module M00169.
(3) Phosphoenolpyruvate => Oxaloacetate. Orthophosphate + Oxaloacetate <=> H2O + Phosphoenolpyruvate + CO2 (R00345, EC 4.1.1.31). Catalysed by phosphoenolpyruvate carboxylase: AZE99_02585.
(4) Oxaloacetate <=> (S)-Malate. Reaction R00342 (AZE99_01200), as in step 10 of module M00009.
(5) (S)-Malate <=> Fumarate. Reaction R01082 (AZE99_11145, AZE99_13010), as in step 9 of module M00009.
(6) Fumarate <=> Succinate. Reaction R02164 (AZE99_08915, AZE99_01170, AZE99_08925, AZE99_08920), as in step 8 of module M00009.
(7) Succinate <=> Succinyl-CoA. Reaction R00405 (AZE99_01205, sucC), as in step 7 of module M00009.
(8) Succinyl-CoA <=> 2-Oxoglutarate. Reaction R01197 (AZE99_05565, AZE99_05570), as in the alternative to steps 4-5 of module M00009.
(9) 2-Oxoglutarate <=> Isocitrate. Reaction R00267 (AZE99_05245), as in step 3 of module M00009.
(10) Isocitrate => cis-Aconitate. Reaction R01900 (AZE99_03860), as in step 2 of module M00009.
(11) cis-Aconitate => Citrate. Reaction R01325 (AZE99_03860), as in step 2 of module M00009.
(12) Citrate => (3S)-Citryl-CoA. Reaction R01322. No gene is listed for this step.
(13) (3S)-Citryl-CoA => Oxaloacetate + Acetyl-CoA. Reaction R00354. No gene is listed for this step.

Glycolysis (Embden-Meyerhof pathway), glucose => pyruvate (module M00001, partly present):
(1) alpha-D-Glucose => alpha-D-Glucose 6-phosphate. Reaction R01786 or R02189 or R09085. No gene is listed for this step.
(2) alpha-D-Glucose 6-phosphate <=> D-Fructose 6-phosphate (R13199, EC 5.3.1.9). Catalysed by glucose-6-phosphate isomerase: AZE99_07690.
(3) D-Fructose 6-phosphate => D-Fructose 1,6-bisphosphate. ATP + D-Fructose 6-phosphate <=> ADP + D-Fructose 1,6-bisphosphate (R00756, EC 2.7.1.11). Catalysed by ATP-dependent phosphofructokinase / diphosphate-dependent phosphofructokinase: AZE99_05755.
(4) D-Fructose 1,6-bisphosphate <=> Glycerone phosphate + D-Glyceraldehyde 3-phosphate. Reaction R01068 (AZE99_06070), as in step 5 of module M00165.
(5) Glycerone phosphate <=> D-Glyceraldehyde 3-phosphate. Reaction R01015 (AZE99_06290), as in step 1 of module M00002.
(6) D-Glyceraldehyde 3-phosphate <=> 3-Phospho-D-glyceroyl phosphate. Reaction R01061 (gapA), as in step 2 of module M00002.
(7) 3-Phospho-D-glyceroyl phosphate <=> 3-Phospho-D-glycerate. Reaction R01512 (pgk), as in step 3 of module M00002.
(8) 3-Phospho-D-glycerate <=> 2-Phospho-D-glycerate. Reaction R01518 (gpmA), as in step 4 of module M00002.
(9) 2-Phospho-D-glycerate <=> Phosphoenolpyruvate. Reaction R00658 (eno), as in step 5 of module M00002.
(10) Phosphoenolpyruvate => Pyruvate. Reaction R00200 (AZE99_01060), as in step 6 of module M00002.

Formaldehyde assimilation, serine pathway (module M00346, partly present):
(1) Glycine => L-Serine. 5,10-Methylenetetrahydrofolate + Glycine + H2O <=> Tetrahydrofolate + L-Serine (R00945, EC 2.1.2.1). Catalysed by glycine hydroxymethyltransferase: glyA (AZE99_05435).
(2) L-Serine => Hydroxypyruvate. Reaction R00588. No gene is listed for this step.
(3) Hydroxypyruvate => D-Glycerate. Reaction R01388. No gene is listed for this step.
(4) D-Glycerate => 2-Phospho-D-glycerate. D-Glycerate + ATP <=> 2-Phospho-D-glycerate + ADP (R08572, EC 2.7.1.165). Catalysed by glycerate 2-kinase: AZE99_07840.
(5) 2-Phospho-D-glycerate <=> Phosphoenolpyruvate. Reaction R00658 (eno), as in step 5 of module M00002.
(6) Phosphoenolpyruvate => Oxaloacetate. Reaction R00345 (AZE99_02585), as in step 3 of module M00173.
(7) Oxaloacetate <=> (S)-Malate. Reaction R00342 (AZE99_01200), as in step 10 of module M00009.
(8) (S)-Malate => L-Malyl-CoA. Reaction R01256. No gene is listed for this step.
(9) L-Malyl-CoA <=> Glyoxylate. Reaction R00473. No gene is listed for this step.
(10) Glyoxylate => Glycine. Reaction R00588. No gene is listed for this step.

Further reactions:
  Acetyl-CoA => Malonyl-CoA. ATP + Acetyl-CoA + HCO3- <=> ADP + Orthophosphate + Malonyl-CoA (R00742, EC 6.4.1.2). Catalysed by acetyl-CoA carboxylase, biotin carboxylase subunit: AZE99_14715; acetyl-CoA carboxylase carboxyl transferase subunit alpha: AZE99_10205; acetyl-CoA carboxylase carboxyl transferase subunit beta: AZE99_05715; acetyl-CoA carboxylase biotin carboxyl carrier protein: AZE99_14710.
  3-Hydroxypropionyl-CoA => Propenoyl-CoA. 3-Hydroxypropionyl-CoA <=> Propenoyl-CoA + H2O (R03045, EC 4.2.1.17). Catalysed by 3-hydroxyacyl-CoA dehydrogenase / enoyl-CoA hydratase / 3-hydroxybutyryl-CoA epimerase: AZE99_15795.
  Crotonoyl-CoA <=> (S)-3-Hydroxybutanoyl-CoA. (S)-3-Hydroxybutanoyl-CoA <=> Crotonoyl-CoA + H2O (R03026, EC 4.2.1.17). Catalysed by 3-hydroxyacyl-CoA dehydrogenase / enoyl-CoA hydratase / 3-hydroxybutyryl-CoA epimerase: AZE99_15795.
  (S)-3-Hydroxybutanoyl-CoA <=> Acetoacetyl-CoA. (S)-3-Hydroxybutanoyl-CoA + NAD+ <=> Acetoacetyl-CoA + NADH + H+ (R01975, EC 1.1.1.35). Catalysed by 3-hydroxyacyl-CoA dehydrogenase / enoyl-CoA hydratase / 3-hydroxybutyryl-CoA epimerase: AZE99_15795; 3-hydroxyacyl-CoA dehydrogenase: AZE99_03160.
  Acetoacetyl-CoA <=> Acetyl-CoA. 2 Acetyl-CoA <=> CoA + Acetoacetyl-CoA (R00238, EC 2.3.1.9). Catalysed by acetyl-CoA C-acetyltransferase: AZE99_03145, AZE99_08590, AZE99_14055, AZE99_14500, AZE99_14550, AZE99_15790.
  (2S)-Ethylmalonyl-CoA <=> (2R)-Ethylmalonyl-CoA (R09979, EC 5.1.99.1). Catalysed by methylmalonyl-CoA/ethylmalonyl-CoA epimerase: AZE99_07715.
  Hydrogen peroxide => Oxygen. 2 Hydrogen peroxide <=> Oxygen + 2 H2O (R00009, EC 1.11.1.6). Catalysed by catalase: AZE99_09310.
  D-Glucono-1,5-lactone 6-phosphate => 6-Phospho-D-gluconate. D-Glucono-1,5-lactone 6-phosphate + H2O <=> 6-Phospho-D-gluconate (R02035, EC 3.1.1.31). Catalysed by 6-phosphogluconolactonase: AZE99_14570.
  Acetate => Acetyl-CoA. ATP + Acetate + CoA <=> AMP + Diphosphate + Acetyl-CoA (R00235, EC 6.2.1.1). Catalysed by acetyl-CoA synthetase: AZE99_00685, AZE99_07930, AZE99_13690.
  10-Formyltetrahydrofolate => 5,10-Methenyltetrahydrofolate. 5,10-Methenyltetrahydrofolate + H2O <=> 10-Formyltetrahydrofolate + H+ (R01655, EC 3.5.4.9). Catalysed by methylenetetrahydrofolate dehydrogenase (NADP+) / methenyltetrahydrofolate cyclohydrolase: AZE99_03435, AZE99_04595.
  5,10-Methenyltetrahydrofolate => 5,10-Methylenetetrahydrofolate. 5,10-Methylenetetrahydrofolate + NADP+ <=> 5,10-Methenyltetrahydrofolate + NADPH (R01220, EC 1.5.1.5). Catalysed by methylenetetrahydrofolate dehydrogenase (NADP+) / methenyltetrahydrofolate cyclohydrolase: AZE99_03435, AZE99_04595.
  5,10-Methylenetetrahydrofolate => 5-Methyltetrahydrofolate. 5-Methyltetrahydrofolate + NAD+ <=> 5,10-Methylenetetrahydrofolate + NADH + H+ (R07168, EC 1.5.1.54). Catalysed by methylenetetrahydrofolate reductase (NADH): AZE99_04700, AZE99_11525.
  3-Oxopropanoate => Acetyl-CoA. 3-Oxopropanoate + CoA + NAD+ <=> Acetyl-CoA + CO2 + NADH + H+ (R00705, EC 1.2.1.18, 1.2.1.27). Catalysed by malonate-semialdehyde dehydrogenase (acetylating) / methylmalonate-semialdehyde dehydrogenase: AZE99_10535.
  3-Oxopropanoate => Acetyl-CoA. 3-Oxopropanoate + CoA + NADP+ <=> Acetyl-CoA + CO2 + NADPH + H+ (R00706, EC 1.2.1.18). Catalysed by malonate-semialdehyde dehydrogenase (acetylating) / methylmalonate-semialdehyde dehydrogenase: AZE99_10535.
  Oxaloacetate => Phosphoenolpyruvate. ATP + Oxaloacetate <=> ADP + Phosphoenolpyruvate + CO2 (R00341, EC 4.1.1.49). Catalysed by phosphoenolpyruvate carboxykinase (ATP): AZE99_06935.
  D-Ribose 5-phosphate <=> 5-Phospho-alpha-D-ribose 1-diphosphate. ATP + D-Ribose 5-phosphate <=> AMP + 5-Phospho-alpha-D-ribose 1-diphosphate (R01049, EC 2.7.6.1). Catalysed by ribose-phosphate pyrophosphokinase: AZE99_15395.
  Pyruvate => Acetyl-CoA. Pyruvate + CoA + NAD+ <=> Acetyl-CoA + CO2 + NADH + H+ (R00209, EC 1.2.1.104). Catalysed by pyruvate dehydrogenase E1 component subunit alpha: AZE99_06585, AZE99_07925; pyruvate dehydrogenase E1 component subunit beta: AZE99_06590, AZE99_07920; dihydrolipoyl dehydrogenase: AZE99_01220, AZE99_07015, AZE99_07795; pyruvate dehydrogenase E2 component (dihydrolipoyllysine-residue acetyltransferase): AZE99_07785, AZE99_07915.
  2-Oxoglutarate => Succinyl-CoA. 2-Oxoglutarate + CoA + NAD+ <=> Succinyl-CoA + CO2 + NADH + H+ (R08549, EC 1.2.1.105). Catalysed by 2-oxoglutarate dehydrogenase E1 component: sucA; dihydrolipoyl dehydrogenase: AZE99_01220, AZE99_07015, AZE99_07795; 2-oxoglutarate dehydrogenase E2 component (dihydrolipoamide succinyltransferase): AZE99_01215.
  alpha-D-Glucose 6-phosphate <=> beta-D-Fructose 6-phosphate (R02740, EC 5.3.1.9). Catalysed by glucose-6-phosphate isomerase: AZE99_07690.
  L-Serine => Ammonia + Pyruvate. L-Serine <=> Pyruvate + Ammonia (R00220, EC 4.3.1.19). Catalysed by threonine dehydratase: AZE99_07630, AZE99_08745.
  Formate => CO2. Formate + NAD+ <=> H+ + CO2 + NADH (R00519, EC 1.17.1.9). Catalysed by formate dehydrogenase major subunit: AZE99_04800; formate dehydrogenase iron-sulfur subunit: AZE99_04795; formate dehydrogenase subunit delta: AZE99_04805; formate dehydrogenase subunit gamma: AZE99_04790.
  Formaldehyde => Formate. S-Formylglutathione + H2O <=> Formate + Glutathione (R00527, EC 3.1.2.12). Catalysed by S-formylglutathione hydrolase: AZE99_04785.
  Formaldehyde => Formate. S-(Hydroxymethyl)glutathione + NAD+ <=> S-Formylglutathione + NADH + H+ (R06983, EC 1.1.1.284). Catalysed by S-(hydroxymethyl)glutathione dehydrogenase / alcohol dehydrogenase: AZE99_04395, AZE99_04780.
  D-Glucono-1,5-lactone => D-Gluconic acid. D-Glucono-1,5-lactone + H2O <=> D-Gluconic acid (R01519, EC 3.1.1.17). Catalysed by gluconolactonase: AZE99_13135.

Modules complete in this genome:
  Serine biosynthesis, glycerate-3P => serine (M00020)
  Cysteine biosynthesis, serine => cysteine (M00021)
  Citrate cycle, first carbon oxidation, oxaloacetate => 2-oxoglutarate (M00010)
  Citrate cycle, second carbon oxidation, 2-oxoglutarate => oxaloacetate (M00011)
  Glyoxylate cycle (M00012)
  Glycolysis, core module involving three-carbon compounds (M00002)
  PRPP biosynthesis, ribose-5P => PRPP (M00005)
  Pentose phosphate pathway, non-oxidative phase, fructose-6P => ribose-5P (M00007)
  Citrate cycle (TCA cycle, Krebs cycle) (M00009)
  Propanoyl-CoA metabolism, propanoyl-CoA => succinyl-CoA (M00741)
  Glycine cleavage system (M00621)
  CAM (Crassulacean acid metabolism), dark (M00168)
  Pyruvate oxidation, pyruvate => acetyl-CoA (M00307)
  CAM (Crassulacean acid metabolism), light (M00169)
